A KEGG organism pathway
Organism: Sinocyclocheilus rhinocerous (Eukaryotes > Animals > Fishes > Cypriniformes) (part 2 of 2)
Derived from the reference map by orthology, which does not show that the pathway is active here.

Reaction sequence 2
Step 25: Butanoyl-CoA <=> Crotonoyl-CoA. Butanoyl-CoA + FAD <=> FADH2 + Crotonoyl-CoA (R01175, EC 1.3.3.6, 1.3.8.1, 1.3.8.7). Catalysed by acyl-CoA oxidase: acox3, acox1; butyryl-CoA dehydrogenase: 107741687, 107758629; acyl-CoA dehydrogenase: acadm; short-chain 2-methylacyl-CoA dehydrogenase: acadsb.
Step 26: Crotonoyl-CoA <=> (S)-3-Hydroxybutanoyl-CoA. (S)-3-Hydroxybutanoyl-CoA <=> Crotonoyl-CoA + H2O (R03026, EC 4.2.1.17). Catalysed by enoyl-CoA hydratase: 107725439, echs1; enoyl-CoA hydratase / 3-hydroxyacyl-CoA dehydrogenase / 3,2-trans-enoyl-CoA isomerase: ehhadh; enoyl-CoA hydratase / long-chain 3-hydroxyacyl-CoA dehydrogenase: 107721447, 107741851, 107752738.
Step 27: (S)-3-Hydroxybutanoyl-CoA <=> Acetoacetyl-CoA. (S)-3-Hydroxybutanoyl-CoA + NAD+ <=> Acetoacetyl-CoA + NADH + H+ (R01975, EC 1.1.1.35). Catalysed by 3-hydroxyacyl-CoA dehydrogenase: 107729339, hadh; enoyl-CoA hydratase / 3-hydroxyacyl-CoA dehydrogenase / 3,2-trans-enoyl-CoA isomerase: ehhadh.
Step 28: Acetoacetyl-CoA <=> Acetyl-CoA. 2 Acetyl-CoA <=> CoA + Acetoacetyl-CoA (R00238, EC 2.3.1.16, 2.3.1.9). Catalysed by acetyl-CoA C-acetyltransferase: 107726488, 107732634, 107743429, 107758700; acetyl-CoA acyltransferase 2: 107752996, acaa2; acetyl-CoA acyltransferase: 107719432, 107721451; acetyl-CoA acyltransferase 1: 107741015, 107758307.

Reaction sequence 3
Step 1: Acyl-CoA + Acetyl-CoA => 3-Oxoacyl-CoA. Acyl-CoA + Acetyl-CoA <=> CoA + 3-Oxoacyl-CoA (R00391, EC 2.3.1.16). Catalysed by acetyl-CoA acyltransferase 2: 107752996, acaa2; acetyl-CoA acyltransferase: 107719432, 107721451.
Step 2: 3-Oxoacyl-CoA => (3S)-3-Hydroxyacyl-CoA. (3S)-3-Hydroxyacyl-CoA + NAD+ <=> 3-Oxoacyl-CoA + NADH + H+ (R01778, EC 1.1.1.211, 1.1.1.35). Catalysed by 3-hydroxyacyl-CoA dehydrogenase: 107729339, hadh; enoyl-CoA hydratase / long-chain 3-hydroxyacyl-CoA dehydrogenase: 107721447, 107741851, 107752738.
Step 3: (3S)-3-Hydroxyacyl-CoA => trans-2,3-Dehydroacyl-CoA. (3S)-3-Hydroxyacyl-CoA <=> trans-2,3-Dehydroacyl-CoA + H2O (R02685, EC 4.2.1.17). Catalysed by enoyl-CoA hydratase: 107725439, echs1; enoyl-CoA hydratase / long-chain 3-hydroxyacyl-CoA dehydrogenase: 107721447, 107741851, 107752738.
Step 4: trans-2,3-Dehydroacyl-CoA => Acyl-CoA. Acyl-CoA + NADP+ <=> trans-2,3-Dehydroacyl-CoA + NADPH + H+ (R07162, EC 1.3.1.38). Catalysed by mitochondrial enoyl-[acyl-carrier protein] reductase / trans-2-enoyl-CoA reductase: 107711618, 107732725, mecr.
Step 5: From the substrate of step 1: Butanoyl-CoA + Acetyl-CoA <=> 3-Oxohexanoyl-CoA. Reaction R01177 (107726488, 107732634, 107743429, 107758700, 107752996, acaa2, 107719432, 107721451, 107741015, 107758307), as in step 24 of reaction sequence 2.
Step 6: 3-Oxohexanoyl-CoA <=> (S)-Hydroxyhexanoyl-CoA. Reaction R04748 (107729339, hadh, ehhadh, 107721447, 107741851, 107752738), as in step 23 of reaction sequence 2.
Step 7: (S)-Hydroxyhexanoyl-CoA <=> trans-Hex-2-enoyl-CoA. Reaction R04749 (107725439, echs1, ehhadh, 107721447, 107741851, 107752738), as in step 22 of reaction sequence 2.
Step 8: trans-Hex-2-enoyl-CoA => Hexanoyl-CoA. trans-Hex-2-enoyl-CoA + NADPH + H+ <=> Hexanoyl-CoA + NADP+ (R06985, EC 1.3.1.38). Catalysed by mitochondrial enoyl-[acyl-carrier protein] reductase / trans-2-enoyl-CoA reductase: 107711618, 107732725, mecr.
Step 9: Hexanoyl-CoA + Acetyl-CoA <=> 3-Oxooctanoyl-CoA. Reaction R04747 (107752996, acaa2, 107719432, 107721451, 107741015, 107758307), as in step 20 of reaction sequence 2.
Step 10: 3-Oxooctanoyl-CoA <=> (S)-3-Hydroxyoctanoyl-CoA. Reaction R04745 (107729339, hadh, ehhadh, 107721447, 107741851, 107752738), as in step 19 of reaction sequence 2.
Step 11: (S)-3-Hydroxyoctanoyl-CoA <=> trans-Oct-2-enoyl-CoA. Reaction R04746 (107725439, echs1, ehhadh, 107721447, 107741851, 107752738), as in step 18 of reaction sequence 2.
Step 12: trans-Oct-2-enoyl-CoA => Octanoyl-CoA. Octanoyl-CoA + NADP+ <=> trans-Oct-2-enoyl-CoA + NADPH + H+ (R03776, EC 1.3.1.38). Catalysed by mitochondrial enoyl-[acyl-carrier protein] reductase / trans-2-enoyl-CoA reductase: 107711618, 107732725, mecr.
Step 13: Octanoyl-CoA + Acetyl-CoA <=> 3-Oxodecanoyl-CoA. Reaction R03778 (107752996, acaa2, 107719432, 107721451, 107741015, 107758307), as in step 16 of reaction sequence 2.
Step 14: 3-Oxodecanoyl-CoA <=> (S)-Hydroxydecanoyl-CoA. Reaction R04743 (107729339, hadh, ehhadh, 107721447, 107741851, 107752738), as in step 15 of reaction sequence 2.
Step 15: (S)-Hydroxydecanoyl-CoA <=> trans-Dec-2-enoyl-CoA. Reaction R04744 (107725439, echs1, ehhadh, 107721447, 107741851, 107752738), as in step 14 of reaction sequence 2.
Step 16: trans-Dec-2-enoyl-CoA => Decanoyl-CoA. Decanoyl-CoA + NADP+ <=> trans-Dec-2-enoyl-CoA + NADPH + H+ (R04753, EC 1.3.1.38). Catalysed by mitochondrial enoyl-[acyl-carrier protein] reductase / trans-2-enoyl-CoA reductase: 107711618, 107732725, mecr.
Step 17: Decanoyl-CoA + Acetyl-CoA <=> 3-Oxododecanoyl-CoA. Reaction R04742 (107752996, acaa2, 107719432, 107721451, 107741015, 107758307), as in step 12 of reaction sequence 2.
Step 18: 3-Oxododecanoyl-CoA <=> (S)-3-Hydroxydodecanoyl-CoA. Reaction R04741 (107729339, hadh, ehhadh, 107721447, 107741851, 107752738), as in step 11 of reaction sequence 2.
Step 19: (S)-3-Hydroxydodecanoyl-CoA <=> 2-trans-Dodecenoyl-CoA. Reaction R04170 (107725439, echs1, ehhadh, 107721447, 107741851, 107752738), as in step 10 of reaction sequence 2.
Step 20: 2-trans-Dodecenoyl-CoA => Lauroyl-CoA. Lauroyl-CoA + NADP+ <=> 2-trans-Dodecenoyl-CoA + NADPH + H+ (R03856, EC 1.3.1.38). Catalysed by mitochondrial enoyl-[acyl-carrier protein] reductase / trans-2-enoyl-CoA reductase: 107711618, 107732725, mecr.
Step 21: Lauroyl-CoA + Acetyl-CoA <=> 3-Oxotetradecanoyl-CoA. Reaction R03858 (107752996, acaa2, 107719432, 107721451, 107741015, 107758307), as in step 8 of reaction sequence 2.
Step 22: 3-Oxotetradecanoyl-CoA <=> (S)-3-Hydroxytetradecanoyl-CoA. Reaction R04739 (107729339, hadh, ehhadh, 107721447, 107741851, 107752738), as in step 7 of reaction sequence 2.
Step 23: (S)-3-Hydroxytetradecanoyl-CoA <=> trans-Tetradec-2-enoyl-CoA. Reaction R04740 (107725439, echs1, ehhadh, 107721447, 107741851, 107752738), as in step 6 of reaction sequence 2.
Step 24: trans-Tetradec-2-enoyl-CoA => Tetradecanoyl-CoA. Tetradecanoyl-CoA + NADP+ <=> trans-Tetradec-2-enoyl-CoA + NADPH + H+ (R03989, EC 1.3.1.38). Catalysed by mitochondrial enoyl-[acyl-carrier protein] reductase / trans-2-enoyl-CoA reductase: 107711618, 107732725, mecr.
Step 25: Tetradecanoyl-CoA + Acetyl-CoA <=> 3-Oxopalmitoyl-CoA. Reaction R03991 (107752996, acaa2, 107719432, 107721451, 107741015, 107758307), as in step 4 of reaction sequence 2.
Step 26: 3-Oxopalmitoyl-CoA <=> (S)-3-Hydroxyhexadecanoyl-CoA. Reaction R04737 (107729339, hadh, ehhadh, 107721447, 107741851, 107752738), as in step 3 of reaction sequence 2.
Step 27: (S)-3-Hydroxyhexadecanoyl-CoA <=> trans-Hexadec-2-enoyl-CoA. Reaction R04738 (107725439, echs1, ehhadh, 107721447, 107741851, 107752738), as in step 2 of reaction sequence 2.
Step 28: trans-Hexadec-2-enoyl-CoA => Palmitoyl-CoA. Palmitoyl-CoA + NADP+ <=> trans-Hexadec-2-enoyl-CoA + NADPH + H+ (R01278, EC 1.3.1.38). Catalysed by mitochondrial enoyl-[acyl-carrier protein] reductase / trans-2-enoyl-CoA reductase: 107711618, 107732725, mecr.

Reaction sequence 4
Step 1: Acetyl-CoA => Malonyl-CoA. ATP + Acetyl-CoA + HCO3- <=> ADP + Orthophosphate + Malonyl-CoA (R00742, EC 6.4.1.2). Catalysed by acetyl-CoA carboxylase / biotin carboxylase 1: acaca (107730320), 107751257.
Step 2: Malonyl-CoA => Malonyl-[acyl-carrier protein]. Malonyl-CoA + Acyl-carrier protein <=> CoA + Malonyl-[acyl-carrier protein] (R01626, EC 2.3.1.39, 2.3.1.85). Catalysed by [acyl-carrier-protein] S-malonyltransferase: 107725637, 107732994; fatty acid synthase, animal type: 107722180, fasn.
Step 3: From the substrate of step 1: Acetyl-CoA => Acetyl-[acyl-carrier protein]. Acetyl-CoA + Acyl-carrier protein <=> CoA + Acetyl-[acyl-carrier protein] (R01624, EC 2.3.1.85). Catalysed by fatty acid synthase, animal type: 107722180, fasn.
Step 4: Acetyl-[acyl-carrier protein] + Malonyl-[acyl-carrier protein] => Acetoacetyl-[acp]. Reaction R04355 (107722180, fasn, oxsm), as in step 1 of reaction sequence 1.

Reaction sequence 5 (genes listed for only part of it)
Step 1: (6Z,9Z,12Z,15Z,18Z,21Z)-Tetracosahexaenoyl-CoA => (2E,6Z,9Z,12Z,15Z,18Z,21Z)-Tetracosaheptaenoyl-CoA. (6Z,9Z,12Z,15Z,18Z,21Z)-Tetracosahexaenoyl-CoA + Oxygen <=> (2E,6Z,9Z,12Z,15Z,18Z,21Z)-Tetracosaheptaenoyl-CoA + Hydrogen peroxide (R07934, EC 1.3.3.6). Catalysed by acyl-CoA oxidase: acox3, acox1.
Step 2: (2E,6Z,9Z,12Z,15Z,18Z,21Z)-Tetracosaheptaenoyl-CoA => (3R,6Z,9Z,12Z,15Z,18Z,21Z)-3-Hydroxytetracosahexaenoyl-CoA. Reaction R07935. No gene is listed for this step.
Step 3: (3R,6Z,9Z,12Z,15Z,18Z,21Z)-3-Hydroxytetracosahexaenoyl-CoA => (6Z,9Z,12Z,15Z,18Z,21Z)-3-Oxotetracosahexaenoyl-CoA. Reaction R07936. No gene is listed for this step.
Step 4: (6Z,9Z,12Z,15Z,18Z,21Z)-3-Oxotetracosahexaenoyl-CoA => (4Z,7Z,10Z,13Z,16Z,19Z)-Docosahexaenoyl-CoA. (4Z,7Z,10Z,13Z,16Z,19Z)-Docosahexaenoyl-CoA + Acetyl-CoA <=> CoA + (6Z,9Z,12Z,15Z,18Z,21Z)-3-Oxotetracosahexaenoyl-CoA (R07937, EC 2.3.1.16, 2.3.1.176). Catalysed by acetyl-CoA acyltransferase 1: 107741015, 107758307; sterol carrier protein 2: scp2a (107719264), 107722381.
Step 5: New starting compound: (6Z,9Z,12Z,15Z,18Z)-Tetracosapentaenoyl-CoA => (2E,6Z,9Z,12Z,15Z,18Z)-Tetracosahexaenoyl-CoA. (6Z,9Z,12Z,15Z,18Z)-Tetracosapentaenoyl-CoA + Oxygen <=> (2E,6Z,9Z,12Z,15Z,18Z)-Tetracosahexaenoyl-CoA + Hydrogen peroxide (R07950, EC 1.3.3.6). Catalysed by acyl-CoA oxidase: acox3, acox1.
Step 6: (2E,6Z,9Z,12Z,15Z,18Z)-Tetracosahexaenoyl-CoA => (3R,6Z,9Z,12Z,15Z,18Z)-3-Hydroxytetracosapentaenoyl-CoA. Reaction R07951. No gene is listed for this step.
Step 7: (3R,6Z,9Z,12Z,15Z,18Z)-3-Hydroxytetracosapentaenoyl-CoA => (6Z,9Z,12Z,15Z,18Z)-3-Oxotetracosapentaenoyl-CoA. Reaction R07952. No gene is listed for this step.
Step 8: (6Z,9Z,12Z,15Z,18Z)-3-Oxotetracosapentaenoyl-CoA => (4Z,7Z,10Z,13Z,16Z)-Docosapentaenoyl-CoA. (4Z,7Z,10Z,13Z,16Z)-Docosapentaenoyl-CoA + Acetyl-CoA <=> CoA + (6Z,9Z,12Z,15Z,18Z)-3-Oxotetracosapentaenoyl-CoA (R07953, EC 2.3.1.16, 2.3.1.176). Catalysed by acetyl-CoA acyltransferase 1: 107741015, 107758307; sterol carrier protein 2: scp2a, 107722381.

Further reactions
* Hexadecanoic acid => Palmitoyl-CoA. ATP + Hexadecanoic acid + CoA <=> AMP + Palmitoyl-CoA + Diphosphate (R01280, EC 6.2.1.3). Catalysed by long-chain-fatty-acid---CoA ligase: 107707180, 107710839, 107713587, 107716609, 107722228, 107731345, 107732603, 107733919, 107738798, 107745612, acsl1a (107746029), 107747809, 107751919, 107754166, 107755409, 107755526, acsl6 (107757868), acsl1b (107758469); long-chain-fatty-acid---CoA ligase: 107720200, 107731199, 107750933, 107752323, 107756319, 107757766.
* Hexadecanoyl-[acp] => Hexadecanoic acid. Hexadecanoyl-[acp] + H2O <=> Acyl-carrier protein + Hexadecanoic acid (R01706, EC 2.3.1.85). Catalysed by fatty acid synthase, animal type: 107722180, fasn.
* Hexadecanoyl-[acp] => 3-Oxostearoyl-[acp]. Hexadecanoyl-[acp] + Malonyl-[acyl-carrier protein] <=> 3-Oxostearoyl-[acp] + Acyl-carrier protein + CO2 (R07762, EC 2.3.1.179, 2.3.1.199). Catalysed by 3-oxoacyl-[acyl-carrier-protein] synthase II: oxsm; elongation of very long chain fatty acids protein 6: 107713892, 107716364, 107723810, elovl6 (107740116), 107743581.
* Palmitoyl-CoA => Hexadecanoic acid. Palmitoyl-CoA + H2O <=> CoA + Hexadecanoic acid (R01274, EC 3.1.2.22). Catalysed by palmitoyl-protein thioesterase: ppt1 (107706207), ppt2a.2 (107730851), 107752135, ppt2b (107753389), 107758400.
* Palmitoyl-CoA => 3-Oxostearoyl-CoA. Malonyl-CoA + Palmitoyl-CoA <=> 3-Oxostearoyl-CoA + CoA + CO2 (R07758, EC 2.3.1.199). Catalysed by elongation of very long chain fatty acids protein 6: 107713892, 107716364, 107723810, elovl6, 107743581.
* 3-Oxostearoyl-CoA => 3-Hydroxyoctadecanoyl-CoA. 3-Oxostearoyl-CoA + NADPH + H+ <=> 3-Hydroxyoctadecanoyl-CoA + NADP+ (R07759, EC 1.1.1.330). Catalysed by 17beta-estradiol 17-dehydrogenase / very-long-chain 3-oxoacyl-CoA reductase: hsd17b12a (107716735), 107730274, 107734140, 107753600, hsd17b12b (107757588).
* 3-Hydroxyoctadecanoyl-CoA => (2E)-Octadecenoyl-CoA. 3-Hydroxyoctadecanoyl-CoA <=> (2E)-Octadecenoyl-CoA + H2O (R07760, EC 4.2.1.134). Catalysed by very-long-chain (3R)-3-hydroxyacyl-CoA dehydratase: 107714306, hacd1 (107730169), hacd4 (107731874), 107738726, 107741899, hacd3 (107742880).
* (2E)-Octadecenoyl-CoA => Stearoyl-CoA. (2E)-Octadecenoyl-CoA + NADPH + H+ <=> Stearoyl-CoA + NADP+ (R07761, EC 1.3.1.93). Catalysed by very-long-chain enoyl-CoA reductase: 107711203, 107714113, 107729653, tecrl2b (107745691), tecrb (107747144), 107757702.
* Links Stearoyl-CoA and Oleoyl-CoA. Stearoyl-CoA + 2 Ferrocytochrome b5 + Oxygen + 2 H+ <=> Oleoyl-CoA + 2 Ferricytochrome b5 + 2 H2O (R02222, EC 1.14.19.1). Catalysed by stearoyl-CoA desaturase (Delta-9 desaturase): 107707381, scd (107715223), 107716350, 107732751.
* Linoleoyl-CoA => gamma-Linolenoyl-CoA. Linoleoyl-CoA + 2 Ferrocytochrome b5 + Oxygen + 2 H+ <=> gamma-Linolenoyl-CoA + 2 Ferricytochrome b5 + 2 H2O (R03814, EC 1.14.19.3). Catalysed by acyl-CoA 6-desaturase (Delta-6 desaturase): fads2 (107754339).
* (9Z,12Z,15Z)-Octadecatrienoyl-CoA => (6Z,9Z,12Z,15Z)-Octadecatetraenoyl-CoA. (9Z,12Z,15Z)-Octadecatrienoyl-CoA + 2 Ferrocytochrome b5 + Oxygen + 2 H+ <=> (6Z,9Z,12Z,15Z)-Octadecatetraenoyl-CoA + 2 Ferricytochrome b5 + 2 H2O (R07933, EC 1.14.19.3). Catalysed by acyl-CoA 6-desaturase (Delta-6 desaturase): fads2.
* Oleoyl-CoA => (6Z,9Z)-Octadecadienoyl-CoA. Oleoyl-CoA + 2 Ferrocytochrome b5 + Oxygen + 2 H+ <=> (6Z,9Z)-Octadecadienoyl-CoA + 2 Ferricytochrome b5 + 2 H2O (R12167, EC 1.14.19.3). Catalysed by acyl-CoA 6-desaturase (Delta-6 desaturase): fads2.
* L-Palmitoylcarnitine => Palmitoyl-CoA. Palmitoyl-CoA + L-Carnitine <=> CoA + L-Palmitoylcarnitine (R01923, EC 2.3.1.21). Catalysed by carnitine O-palmitoyltransferase 1, liver isoform: 107707872, 107710383, 107717814, cpt1b (107719964), 107730251, cpt1a2b (107730771), 107740564, 107747872; carnitine O-palmitoyltransferase 2: 107731280, 107745829.
* (9Z,12Z,15Z,18Z,21Z)-Tetracosapentaenoyl-CoA => (6Z,9Z,12Z,15Z,18Z,21Z)-Tetracosahexaenoyl-CoA. (9Z,12Z,15Z,18Z,21Z)-Tetracosapentaenoyl-CoA + 2 Ferrocytochrome b5 + Oxygen + 2 H+ <=> (6Z,9Z,12Z,15Z,18Z,21Z)-Tetracosahexaenoyl-CoA + 2 Ferricytochrome b5 + 2 H2O (R11110, EC 1.14.19.3). Catalysed by acyl-CoA 6-desaturase (Delta-6 desaturase): fads2.
* (9Z,12Z,15Z,18Z)-Tetracosatetraenoyl-CoA => (6Z,9Z,12Z,15Z,18Z)-Tetracosapentaenoyl-CoA. (9Z,12Z,15Z,18Z)-Tetracosatetraenoyl-CoA + 2 Ferrocytochrome b5 + Oxygen + 2 H+ <=> (6Z,9Z,12Z,15Z,18Z)-Tetracosapentaenoyl-CoA + 2 Ferricytochrome b5 + 2 H2O (R11111, EC 1.14.19.3). Catalysed by acyl-CoA 6-desaturase (Delta-6 desaturase): fads2.
* Icosenoyl-CoA => (8Z,11Z)-Icosadienoyl-CoA. Icosenoyl-CoA + 2 Ferrocytochrome b5 + Oxygen + 2 H+ <=> (8Z,11Z)-Icosadienoyl-CoA + 2 Ferricytochrome b5 + 2 H2O (R12168, EC 1.14.19.3). Catalysed by acyl-CoA 6-desaturase (Delta-6 desaturase): fads2.
* (11Z,14Z,17Z)-Icosatrienoyl-CoA => (8Z,11Z,14Z,17Z)-Icosatetraenoyl-CoA. (11Z,14Z,17Z)-Icosatrienoyl-CoA + 2 Ferrocytochrome b5 + Oxygen + 2 H+ <=> (8Z,11Z,14Z,17Z)-Icosatetraenoyl-CoA + 2 Ferricytochrome b5 + 2 H2O (R12170, EC 1.14.19.3). Catalysed by acyl-CoA 6-desaturase (Delta-6 desaturase): fads2.
* (11Z,14Z)-Icosadienoyl-CoA => 8,11,14-Eicosatrienoyl-CoA. (11Z,14Z)-Icosadienoyl-CoA + 2 Ferrocytochrome b5 + Oxygen + 2 H+ <=> 8,11,14-Eicosatrienoyl-CoA + 2 Ferricytochrome b5 + 2 H2O (R12171, EC 1.14.19.3). Catalysed by acyl-CoA 6-desaturase (Delta-6 desaturase): fads2.
* Malonate => Malonyl-CoA. ATP + Malonate + CoA <=> AMP + Diphosphate + Malonyl-CoA (R12300, EC 6.2.1.76, 6.2.1.-). Catalysed by malonyl-CoA/methylmalonyl-CoA synthetase: acsf3 (107730180).

Other genes on the map
* elovl2 (107731498): elongation of very long chain fatty acids protein 2 [K10205; EC 2.3.1.199]
* 107712343: elongation of very long chain fatty acids protein 5-like [K10244; EC 2.3.1.199]
* 107751352: elongation of very long chain fatty acids protein 5-like [K10244; EC 2.3.1.199]
* 107710545: elongation of very long chain fatty acids protein 1-like [K10247; EC 2.3.1.199]
* 107723066: elongation of very long chain fatty acids protein 1-like [K10247; EC 2.3.1.199]
* 107732201: elongation of very long chain fatty acids protein 1-like [K10247; EC 2.3.1.199]
* elovl1b (107753833): elongation of very long chain fatty acids protein 1-like [K10247; EC 2.3.1.199]
* 107713923: elongation of very long chain fatty acids protein 4-like [K10249; EC 2.3.1.199]
* 107714853: elongation of very long chain fatty acids protein 4-like isoform X1 [K10249; EC 2.3.1.199]
* 107714912: elongation of very long chain fatty acids protein 4-like [K10249; EC 2.3.1.199]
* 107726252: elongation of very long chain fatty acids protein 4-like [K10249; EC 2.3.1.199]
* 107729115: elongation of very long chain fatty acids protein 4-like [K10249; EC 2.3.1.199]
* 107736802: elongation of very long chain fatty acids protein 4-like [K10249; EC 2.3.1.199]
* 107743843: elongation of very long chain fatty acids protein 4-like [K10249; EC 2.3.1.199]
* 107751851: elongation of very long chain fatty acids protein 4-like [K10249; EC 2.3.1.199]
* 107706775: elongation of very long chain fatty acids protein 7-like [K10250; EC 2.3.1.199]
* 107709106: elongation of very long chain fatty acids protein 7-like [K10250; EC 2.3.1.199]
* 107743866: elongation of very long chain fatty acids protein 7-like isoform X1 [K10250; EC 2.3.1.199]
* 107752445: elongation of very long chain fatty acids protein 7-like [K10250; EC 2.3.1.199]
* 107729869: estradiol 17-beta-dehydrogenase 8-like [K13370; EC 1.1.1.62, 1.1.1.239]
* hsd17b8 (107751687): estradiol 17-beta-dehydrogenase 8-like [K13370; EC 1.1.1.62, 1.1.1.239]

The pathway described above: Fatty acid metabolism - Sinocyclocheilus rhinocerous
KEGG pathway srx01212

Modules complete in this genome
* beta-Oxidation, acyl-CoA synthesis (M00086)
* Fatty acid elongation in endoplasmic reticulum (M00415)
* Fatty acid biosynthesis, initiation (M00082)
* Fatty acid biosynthesis, elongation (M00083)
* Fatty acid elongation in mitochondria (M00085)
* beta-Oxidation (M00087)
* Fatty acid biosynthesis in mitochondria, animals (M00873)
